Fatty acid activation in an organism or community that the file does not name
Subsystem of lane122s000519_bin.3.s (franciscozorrilla/soil_auxo), a genome-scale metabolic model of an organism or community that the file does not name. It holds 4 reactions and 2 genes.
The model file names no subsystems; reactions are grouped by the subsystem or pathway that their identifiers have in BiGG, VMH, KEGG or MetaCyc, so a group may be only a fragment of its pathway.

1. Fatty acid  CoA ligase  hexadecanoate (FACOAL160), EC 6.2.1.3
   ATP + Coenzyme A + Hexadecanoate (n-C16:0) => AMP + Palmitoyl-CoA (n-C16:0CoA) + Diphosphate  (cytosol)
   Genes: NODE_4_length_341324_cov_61_954277_208 or NODE_7_length_249673_cov_62_554416_214

2. Fatty acid  CoA ligase  hexadecenoate (FACOAL161)
   ATP + Coenzyme A + Hexadecenoate (n-C16:1) => AMP + Hexadecenoyl-CoA (n-C16:1CoA) + Diphosphate  (cytosol)
   Genes: NODE_4_length_341324_cov_61_954277_208 or NODE_7_length_249673_cov_62_554416_214

3. Fatty acid  CoA ligase  octadecenoate (FACOAL181)
   ATP + Coenzyme A + Octadecenoate (n-C18:1) => AMP + Octadecenoyl-CoA (n-C18:1CoA) + Diphosphate  (cytosol)
   Genes: NODE_4_length_341324_cov_61_954277_208 or NODE_7_length_249673_cov_62_554416_214

4. Fatty-acid--CoA ligase (octanoate) (FACOAL80), EC 6.2.1.3
   ATP + Coenzyme A + Octanoate (n-C8:0) => AMP + Octanoyl-CoA (n-C8:0CoA) + Diphosphate  (cytosol)